Cardiolipin Biosynthesis CL(12:0/18:0/i-24:0/25:0) (SMP0265625)

Organism: Mus musculus
Category: Metabolite Pathway / Metabolic

Reactions among these elements
1. Dihydroxyacetone phosphate + NADH => Glycerol 3-phosphate + NAD; catalyst: Glycerol-3-phosphate dehydrogenase [NAD(+)], cytoplasmic (Gpd1)
2. Lauroyl-CoA + Glycerol 3-phosphate => Coenzyme A + LysoPA(12:0/0:0); catalyst: Glycerol-3-phosphate acyltransferase (Gpam), glycerol-3-phosphate acyltransferase

Proteins
Glycerol-3-phosphate dehydrogenase [NAD(+)], cytoplasmic (Gpd1, P13707); Glycerol-3-phosphate dehydrogenase [NAD(+)], cytoplasmic (Gpd1, Q5DTS5); 1-Acyl-sn-glycerol-3-phosphate acyltransferase epsilon (Agpat5, Q9D1E8); 1-acyl-sn-glycerol-3-phosphate acyltransferase epsilon (Agpat5, Q8CGN6); Phosphatidate cytidylyltransferase 2 (Cds2, Q99L43); Phosphatidate cytidylyltransferase 2 (Cds2, Q6NSU1); CDP-diacylglycerol--glycerol-3-phosphate 3-phosphatidyltransferase, mitochondrial (Pgs1, Q8BHF7); CDP-diacylglycerol--glycerol-3-phosphate 3-phosphatidyltransferase, mitochondrial (Pgs1, Q8R4R7); Phosphatidylglycerophosphatase and protein-tyrosine phosphatase 1 (Ptpmt1, Q66GT5); Phosphatidylglycerophosphatase and protein-tyrosine phosphatase 1 (Ptpmt1, Q9D622); Glycerol-3-phosphate acyltransferase

Genes in the diagram
Gpam

Metabolites
CDP-DG(12:0/18:0); Coenzyme A; Cytidine monophosphate; Cytidine triphosphate; Dihydroxyacetone phosphate; Glycerol 3-phosphate; Hydrogen Ion; Lauroyl-CoA; LysoPA(12:0/0:0); NAD; NADH; PA(12:0/18:0); PG(16:0/16:0); PGP(12:0/18:0); Phosphate; Pyrophosphate; Stearoyl-CoA; Water

Summary
Cardiolipin (CL) is an important component of the inner mitochondrial membrane where it constitutes about 20% of the total lipid composition. It is essential for the optimal function of numerous enzymes that are involved in mitochondrial energy metabolism (Wikipedia). Cardiolipin biosynthesis occurs mainly in the mitochondria, but there also exists an alternative synthesis route for CDP-diacylglycerol that takes place in the endoplasmic reticulum. This second route may supplement this pathway. All membrane-localized enzymes are coloured dark green in the image. First, dihydroxyacetone phosphate (or glycerone phosphate) from glycolysis is used by the cytosolic enzyme glycerol-3-phosphate dehydrogenase [NAD(+)] to synthesize sn-glycerol 3-phosphate. Second, the mitochondrial outer membrane enzyme glycerol-3-phosphate acyltransferase esterifies an acyl-group to the sn-1 position of sn-glycerol 3-phosphate to form 1-acyl-sn-glycerol 3-phosphate (lysophosphatidic acid or LPA). Third, the enzyme 1-acyl-sn-glycerol-3-phosphate acyltransferase converts LPA into phosphatidic acid (PA or 1,2-diacyl-sn-glycerol 3-phosphate) by esterifying an acyl-group to the sn-2 position of the glycerol backbone. PA is then transferred to the inner mitochondrial membrane to continue cardiolipin synthesis. Fourth, magnesium-dependent phosphatidate cytidylyltransferase catalyzes the conversion of PA into CDP-diacylglycerol. Fifth, CDP-diacylglycerol--glycerol-3-phosphate 3-phosphatidyltransferase synthesizes phosphatidylglycerophosphate (PGP). Sixth, phosphatidylglycerophosphatase and protein-tyrosine phosphatase dephosphorylates PGP to form phosphatidylglycerol (PG). Last, cardiolipin synthase catalyzes the synthesis of cardiolipin by transferring a phosphatidyl group from a second CDP-diacylglycerol to PG. It requires a divalent metal cation cofactor.

References
PMID 3027100, PMID 3755721, PMID 3015943, PMID 1721057, PMID 16682971, PMID 16141072